Pathway: Styrene degradation - Arthrobacter sp. EM1
KEGG pathway arte00643
Organism: Arthrobacter sp. EM1 (Prokaryotes > Bacteria > Actinomycetota > Arthrobacter)
Genes are placed on KEGG's reference pathway by orthology. The organism may not use every step.
Only part of this genome's gene assignments is listed here.
Class: Metabolism > Xenobiotics biodegradation and metabolism

Reactions:
Acrylamide => Acrylic acid. Acrylic acid + Ammonia <=> Acrylamide + H2O (R05551, EC 3.5.1.4). Catalysed by amidase: QI450_17180.
2-Phenylacetamide => Phenylacetic acid. 2-Phenylacetamide + H2O <=> Phenylacetic acid + Ammonia (R02540, EC 3.5.1.4). Catalysed by amidase: QI450_17180.
